KBase model GCF_000196295.1: Citrate cycle (TCA cycle)
Organism: Neisseria lactamica 020-06
10 reactions and 9 genes.
The model file names no subsystems; reactions are grouped by the subsystem or pathway that their identifiers have in BiGG, VMH, KEGG or MetaCyc, so a group may be only a fragment of its pathway.

1. Succinate:CoA ligase (ADP-forming) (rxn00285_c0), EC 6.2.1.5
   ATP + CoA + Succinate <-> ADP + Phosphate + Succinyl-CoA  (cytosol)
   Genes: NLA_RS06800 and NLA_RS06805

2. succinyl-CoA:enzyme N6-(dihydrolipoyl)lysine S-succinyltransferase (rxn01872_c0), EC 2.3.1.61
   Succinyl-CoA + Dihydrolipoamide <-> CoA + S-Succinyldihydrolipoamide  (cytosol)
   Genes: NLA_RS06820

3. 3-Carboxy-1-hydroxypropyl-ThPP:lipoamde (rxn02376_c0), EC 1.2.4.2
   Lipoamide + 3-Carboxy-1-hydroxypropyl-ThPP <-> TPP + S-Succinyldihydrolipoamide  (cytosol)
   Genes: NLA_RS06825

4. 2-Oxoglutarate:Thiamin diphosphate 2-oxidoreductase(decarboxylating (rxn00441_c0), EC 1.2.4.2
   2-Oxoglutarate + TPP + H+ -> CO2 + 3-Carboxy-1-hydroxypropyl-ThPP  (cytosol)
   Genes: NLA_RS06825

5. (S)-malate hydro-lyase (fumarate-forming) (rxn00799_c0), EC 4.2.1.2
   L-Malate <-> H2O + Fumarate  (cytosol)
   Genes: NLA_RS03495 or NLA_RS04575

6. Isocitrate:NADP+ oxidoreductase (decarboxylating) (rxn01387_c0), EC 1.1.1.42
   NADP + Isocitrate <-> NADPH + H+ + Oxalosuccinate  (cytosol)
   Genes: NLA_RS07010

7. oxalosuccinate carboxy-lyase (2-oxoglutarate-forming) (rxn00199_c0), EC 1.1.1.42, 4.1.1.-
   H+ + Oxalosuccinate -> CO2 + 2-Oxoglutarate  (cytosol)
   Genes: NLA_RS07010

8. isocitrate hydro-lyase (cis-aconitate-forming) (rxn01388_c0), EC 4.2.1.3
   Isocitrate <-> H2O + cis-Aconitate  (cytosol)
   Genes: NLA_RS03790 or NLA_RS03790

9. citrate hydro-lyase (cis-aconitate-forming) (rxn00974_c0), EC 4.2.1.3, 4.2.1.4
   Citrate <-> H2O + cis-Aconitate  (cytosol)
   Genes: NLA_RS03790 or NLA_RS03790

10. acetyl-CoA:oxaloacetate C-acetyltransferase (thioester-hydrolysing) (rxn00256_c0), EC 2.3.3.1, 2.3.3.16, 2.3.3.3
   H2O + Acetyl-CoA + Oxaloacetate -> CoA + H+ + Citrate  (cytosol)
   Genes: NLA_RS06830

Genes: NLA_RS07010, NLA_RS06825, NLA_RS06820, NLA_RS06800, NLA_RS06805, NLA_RS03495, NLA_RS04575, NLA_RS03790, NLA_RS06830